One subsystem of KBase model GCF_000008565.1, a genome-scale metabolic model of Deinococcus radiodurans R1 = ATCC 13939 = DSM 20539: 29 reactions and 17 genes.
The model file names no subsystems; reactions are grouped by the subsystem or pathway that their identifiers have in BiGG, VMH, KEGG or MetaCyc, so a group may be only a fragment of its pathway.

- ATP + H2CO3 + Holo-[carboxylase] <-> ADP + Phosphate + H+ + Carboxybiotin-carboxyl-carrier protein in the cytosol. biotin-carboxyl-carrier-protein:carbon-dioxide ligase (ADP-forming) (EC 6.3.4.14), encoded by DR_0117 and DR_2341 and DR_0118. KEGG R04385.
- NADH + 2 H+ + (2E)-Dodecenoyl-[acp] -> NAD + Dodecanoyl-ACP in the cytosol. Dodecanoyl-[acyl-carrier protein]:malonyl-CoA C-acyltransferase(decarboxylating, oxoacyl- and enoyl-reducing) (EC 1.3.1.9, 2.3.1.86), encoded by DR_1967. KEGG R04724.
- Dodecanoyl-ACP + Malonyl-acyl-carrierprotein- -> CO2 + 3-oxotetradecanoyl-acp + ACP in the cytosol. dodecanoyl-[acyl-carrier-protein]:malonyl-[acyl-carrier-protein] C-acyltransferase (decarboxylating) (EC 2.3.1.179, 2.3.1.180, 2.3.1.41), encoded by DR_1946 and DR_1941 and DR_1947. KEGG R04726.
- NADP + HMA <-> NADPH + 3-oxotetradecanoyl-acp in the cytosol. (3R)-3-Hydroxytetradecanoyl-[acyl-carrier-protein]:NADP+ oxidoreductase (EC 1.1.1.100, 2.3.1.85, 2.3.1.86), encoded by DR_0822 and DR_1620 and DR_1943 and DR_1467 and DR_B0080. KEGG R04566.
- CoA + H+ + hexadecanoyl-acp <-> Palmitoyl-CoA + ACP in the cytosol. [Acyl-carrier-protein] acetyltransferase, encoded by DR_1945.
- H+ + Malonyl-CoA + ACP <-> CoA + Malonyl-acyl-carrierprotein- in the cytosol. Malonyl-CoA:[acyl-carrier-protein] S-malonyltransferase (EC 2.3.1.39, 2.3.1.85, 2.3.1.86), encoded by DR_1945. KEGG R01626.
- Butyryl-ACP + Malonyl-acyl-carrierprotein- -> CO2 + 3-Oxohexanoyl-[acp] + ACP in the cytosol. butyryl-[acyl-carrier protein]:malonyl-[acyl-carrier-protein] C-acyltransferase (decarboxylating) (EC 2.3.1.179, 2.3.1.180, 2.3.1.41), encoded by DR_1946 and DR_1941 and DR_1947. KEGG R04952.
- NADP + D-3-Hydroxyhexanoyl-[acp] <-> NADPH + 3-Oxohexanoyl-[acp] in the cytosol. (3R)-3-Hydroxyhexanoyl-[acyl-carrier-protein]:NADP+ oxidoreductase (EC 1.1.1.100, 2.3.1.85, 2.3.1.86), encoded by DR_0822 and DR_1620 and DR_1943 and DR_1467 and DR_B0080. KEGG R04953.
- Acetyl-CoA + ACP <-> CoA + Acetyl-ACP in the cytosol. acetyl-CoA:[acyl-carrier-protein] S-acetyltransferase (EC 2.3.1.179, 2.3.1.180, 2.3.1.38), encoded by DR_1946 and DR_1941 and DR_1947. KEGG R01624.
- Malonyl-acyl-carrierprotein- + Acetyl-ACP -> CO2 + Acetoacetyl-ACP + ACP in the cytosol. Acyl-[acyl-carrier-protein]:malonyl-[acyl-carrier-protein] C-acyltransferase (decarboxylating) (EC 2.3.1.179, 2.3.1.180, 2.3.1.41), encoded by DR_1946 and DR_1941 and DR_1947. KEGG R04355.
- NADP + (R)-3-Hydroxybutanoyl-[acyl-carrier protein] <-> NADPH + Acetoacetyl-ACP in the cytosol. (3R)-3-Hydroxybutanoyl-[acyl-carrier protein]:NADP+ oxidoreductase (EC 1.1.1.100, 2.3.1.85, 2.3.1.86), encoded by DR_0822 and DR_1620 and DR_1943 and DR_1467 and DR_B0080. KEGG R04533.
- H2O + 2 NADP + CO2 + Myristoyl-ACP + ACP -> 2 NADPH + 2 H+ + Dodecanoyl-ACP + Malonyl-acyl-carrierprotein- in the cytosol. fatty-acyl-ACP synthase (n-C14:0ACP), mitochondrial, no gene assigned.
- H+ + Hexanoyl-ACP + Malonyl-acyl-carrierprotein- -> CO2 + 3-oxooctanoyl-acp + ACP in the cytosol. hexanoyl-[acyl-carrier protein]:malonyl-[acyl-carrier-protein] C-acyltransferase (decarboxylating) (EC 2.3.1.179, 2.3.1.180, 2.3.1.41), encoded by DR_1946 and DR_1941 and DR_1947. KEGG R04957.
- NADP + (R)-3-Hydroxyoctanoyl-[acyl-carrier protein] <-> NADPH + H+ + 3-oxooctanoyl-acp in the cytosol. (3R)-3-Hydroxyoctanoyl-[acyl-carrier-protein]:NADP+ oxidoreductase (EC 1.1.1.100, 2.3.1.85, 2.3.1.86), encoded by DR_0822 and DR_1620 and DR_1943 and DR_1467 and DR_B0080. KEGG R04536.
- Decanoyl-ACP + Malonyl-acyl-carrierprotein- -> CO2 + 3-oxododecanoyl-acp + ACP in the cytosol. Decanoyl-[acyl-carrier protein]:malonyl-[acyl-carrier-protein] C-acyltransferase (decarboxylating) (EC 2.3.1.179, 2.3.1.180, 2.3.1.41), encoded by DR_1946 and DR_1941 and DR_1947. KEGG R04963.
- NADP + D-3-Hydroxydodecanoyl-[acp] <-> NADPH + 3-oxododecanoyl-acp in the cytosol. (3R)-3-Hydroxydodecanoyl-[acyl-carrier-protein]:NADP+ oxidoreductase (EC 1.1.1.100, 2.3.1.85, 2.3.1.86), encoded by DR_0822 and DR_1620 and DR_1943 and DR_1467 and DR_B0080. KEGG R04964.
- Myristoyl-ACP + Malonyl-acyl-carrierprotein- -> CO2 + 3-oxohexadecanoyl-acp + ACP in the cytosol. Tetradecanoyl-[acyl-carrier protein]:malonyl-[acyl-carrier-protein] C-acyltransferase (decarboxylating) (EC 2.3.1.179, 2.3.1.180, 2.3.1.41), encoded by DR_1946 and DR_1941 and DR_1947. KEGG R04968.
- NADP + R-3-hydroxypalmitoyl-acyl-carrierprotein- <-> NADPH + 3-oxohexadecanoyl-acp in the cytosol. (3R)-3-Hydroxypalmitoyl-[acyl-carrier-protein]:NADP+ oxidoreductase (EC 1.1.1.100, 2.3.1.85, 2.3.1.86), encoded by DR_0822 and DR_1620 and DR_1943 and DR_1467 and DR_B0080. KEGG R04543.
- Octanoyl-ACP + Malonyl-acyl-carrierprotein- -> CO2 + 3-oxodecanoyl-acp + ACP in the cytosol. Octanoyl-[acyl-carrier protein]:malonyl-[acyl-carrier-protein] C-acyltransferase (decarboxylating) (EC 2.3.1.179, 2.3.1.180, 2.3.1.41), encoded by DR_1946 and DR_1941 and DR_1947. KEGG R04960.
- NADP + (R)-3-Hydroxydecanoyl-[acyl-carrier protein] <-> NADPH + H+ + 3-oxodecanoyl-acp in the cytosol. (3R)-3-Hydroxydecanoyl-[acyl-carrier-protein]:NADP+ oxidoreductase (EC 1.1.1.100, 2.3.1.85, 2.3.1.86), encoded by DR_0822 and DR_1620 and DR_1943 and DR_1467 and DR_B0080. KEGG R04534.
- NADH + 2 H+ + (2E)-Decenoyl-[acp] -> NAD + Decanoyl-ACP in the cytosol. Decanoyl-[acyl-carrier protein]:malonyl-CoA C-acyltransferase(decarboxylating, oxoacyl- and enoyl-reducing) (EC 1.3.1.9, 2.3.1.86), encoded by DR_1967. KEGG R04961.
- NADH + 2 H+ + But-2-enoyl-[acyl-carrier protein] -> NAD + Butyryl-ACP in the cytosol. Butyryl-[acyl-carrier protein]:malonyl-CoA C-acyltransferase(decarboxylating, oxoacyl- and enoyl-reducing) (EC 1.3.1.9, 2.3.1.86), encoded by DR_1967. KEGG R04429.
- NADH + H+ + (2E)-Octadecenoyl-[acp] <-> NAD + Stearoyl-[acyl-carrier protein] in the cytosol. rxn07579 (EC 1.3.1.-, 1.3.1.9), encoded by DR_1967. KEGG R07765.
- ATP + CoA + hexadecenoate -> PPi + AMP + Hexadecenoyl-CoA in the cytosol. fatty-acid--CoA ligase (hexadecenoate), peroxisomal, encoded by DR_A0264 and DR_1692 and DR_A0309 and DR_0336.
- NADH + H+ + (2E)-Octenoyl-[acp] -> NAD + Octanoyl-ACP in the cytosol. Octanoyl-[acyl-carrier protein]:malonyl-CoA C-acyltransferase(decarboxylating, oxoacyl- and enoyl-reducing) (EC 1.3.1.9, 2.3.1.86), encoded by DR_1967. KEGG R04958.
- ATP + CoA + Palmitate -> PPi + AMP + H+ + Palmitoyl-CoA in the cytosol. Palmitate:CoA ligase (AMP-forming) (EC 6.2.1.3), encoded by DR_1692 and DR_A0309 and DR_0336 and DR_A0264. KEGG R01280.
- NADH + H+ + (2E)-Hexadecenoyl-[acp] -> NAD + hexadecanoyl-acp in the cytosol. Hexadecanoyl-[acyl-carrier protein]:malonyl-CoA C-acyltransferase(decarboxylating, oxoacyl- and enoyl-reducing) (EC 1.3.1.9, 2.3.1.86), encoded by DR_1967. KEGG R04969.
- NADH + 2 H+ + (2E)-Tetradecenoyl-[acp] -> NAD + Myristoyl-ACP in the cytosol. Tetradecanoyl-[acyl-carrier protein]:malonyl-CoA C-acyltransferase(decarboxylating, oxoacyl- and enoyl-reducing) (EC 1.3.1.9, 2.3.1.86), encoded by DR_1967. KEGG R04966.
- NADH + H+ + (2E)-Hexenoyl-[acp] -> NAD + Hexanoyl-ACP in the cytosol. Hexanoyl-[acyl-carrier protein]:malonyl-CoA C-acyltransferase(decarboxylating, oxoacyl- and enoyl-reducing) (EC 1.3.1.9, 2.3.1.86), encoded by DR_1967. KEGG R04955.

Genes: DR_1946, DR_1941, DR_1947, DR_0117, DR_2341, DR_0118, DR_1967, DR_1945, DR_0822, DR_1620, DR_1943, DR_1467, DR_B0080, DR_A0264, DR_1692, DR_A0309, DR_0336

Subsystem: Fatty acid biosynthesis